One subsystem of Path2Models BMID000000142283, a genome-scale metabolic model of Microcoleus sp. PCC 7113: 2 reactions and 2 genes.
The model assigns no subsystems; reactions are grouped by the KEGG pathway of their KEGG reaction, so a group may be only a fragment of its pathway. Arrows are two-way because the pipeline did not curate directions.

reaction | equation | compartment | EC | gene rule | PMID
UDP-glucose:NAD+ 6-oxidoreductase | H2O + UDP-D-glucose(2-) + 2 NAD(+) <-> 3 H(+) + 2 NADH(2-) + UDP-alpha-D-glucuronate(3-) | intracellular | 1.1.1.22 | Mic7113_4461 | -
L-Gulono-1,4-lactone lactonohydrolase | H2O + L-gulono-1,4-lactone <-> H(+) + L-gulonate | intracellular | 3.1.1.17, 3.1.1.25 | Mic7113_0062 | -

Subsystem: Ascorbate and aldarate metabolism